Biosynthesis of secondary metabolites - Escherichia sp. E4742 (part 3 of 3)
KEGG pathway esz01110
Organism: Escherichia sp. E4742 (Prokaryotes > Bacteria > Enterobacteria > Escherichia)
The steps and any description are KEGG's general ones. This genome's genes are matched to them by orthology.

## Further reactions
- Phosphatidylcholine <=> (9Z,12Z,15Z)-Octadecatrienoic acid. Phosphatidylcholine + H2O <=> 1-Acyl-sn-glycero-3-phosphocholine + (9Z,12Z,15Z)-Octadecatrienoic acid (R07859, EC 3.1.1.4). Catalysed by phospholipase A1/A2: pldA (FEM44_09555).
- Phosphatidylcholine <=> (9Z,12Z,15Z)-Octadecatrienoic acid. Phosphatidylcholine + H2O <=> 2-Acyl-sn-glycero-3-phosphocholine + (9Z,12Z,15Z)-Octadecatrienoic acid (R07860, EC 3.1.1.32). Catalysed by phospholipase A1/A2: pldA.
- ADP <=> ATP. ATP + NDP <=> ADP + Nucleoside triphosphate (R00331, EC 2.7.4.6). Catalysed by nucleoside-diphosphate kinase: FEM44_02580.
- L-Glutamate 5-semialdehyde <=> L-Glutamyl 5-phosphate. L-Glutamate 5-semialdehyde + Orthophosphate + NADP+ <=> L-Glutamyl 5-phosphate + NADPH + H+ (R03313, EC 1.2.1.41). Catalysed by glutamate-5-semialdehyde dehydrogenase: proA (FEM44_16045).
- N-Acetyl-L-glutamate 5-semialdehyde <=> N-Acetyl-L-glutamate 5-phosphate. N-Acetyl-L-glutamate 5-semialdehyde + Orthophosphate + NADP+ <=> N-Acetyl-L-glutamate 5-phosphate + NADPH + H+ (R03443, EC 1.2.1.38). Catalysed by N-acetyl-gamma-glutamyl-phosphate reductase: argC (FEM44_11505).
- L-Ornithine <=> Putrescine. L-Ornithine <=> Putrescine + CO2 (R00670, EC 4.1.1.17). Catalysed by ornithine decarboxylase: FEM44_04725.
- S-Adenosylmethioninamine + Putrescine <=> Spermidine. S-Adenosylmethioninamine + Putrescine <=> 5'-Methylthioadenosine + Spermidine (R01920, EC 2.5.1.16). Catalysed by spermidine synthase: speE (FEM44_15085).
- sn-Glycerol 3-phosphate <=> Glycerone phosphate. sn-Glycerol 3-phosphate + NAD+ <=> Glycerone phosphate + NADH + H+ (R00842, EC 1.1.1.94). Catalysed by glycerol-3-phosphate dehydrogenase (NAD(P)+): gpsA (FEM44_11010).
- sn-Glycerol 3-phosphate <=> Glycerone phosphate. sn-Glycerol 3-phosphate + NADP+ <=> Glycerone phosphate + NADPH + H+ (R00844, EC 1.1.1.94). Catalysed by glycerol-3-phosphate dehydrogenase (NAD(P)+): gpsA.
- sn-Glycerol 3-phosphate <=> Glycerone phosphate. sn-Glycerol 3-phosphate + FAD <=> Glycerone phosphate + FADH2 (R00848, EC 1.1.5.3). Catalysed by glycerol-3-phosphate dehydrogenase: FEM44_08080; glycerol-3-phosphate dehydrogenase subunit B: glpB (FEM44_01400); glycerol-3-phosphate dehydrogenase subunit C: glpC (FEM44_01405).
- sn-Glycerol 3-phosphate <=> 1-Acyl-sn-glycerol 3-phosphate. sn-Glycerol 3-phosphate + Acyl-CoA <=> 1-Acyl-sn-glycerol 3-phosphate + CoA (R00851, EC 2.3.1.15). Catalysed by glycerol-3-phosphate O-acyltransferase: plsB (FEM44_12080).
- sn-Glycerol 3-phosphate <=> 1-Acyl-sn-glycerol 3-phosphate. Acyl phosphate + sn-Glycerol 3-phosphate <=> 1-Acyl-sn-glycerol 3-phosphate + Orthophosphate (R12241, EC 2.3.1.275). Catalysed by acyl phosphate:glycerol-3-phosphate acyltransferase: plsY (FEM44_06370).
- D-Ribulose 5-phosphate <=> D-Xylulose 5-phosphate (R01529, EC 5.1.3.1). Catalysed by ribulose-phosphate 3-epimerase: FEM44_07880.
- 2-Polyprenyl-6-methoxyphenol <=> 2-Polyprenyl-6-methoxy-1,4-benzoquinone. 2-Polyprenyl-6-methoxyphenol + Oxygen <=> 2-Polyprenyl-6-methoxy-1,4-benzoquinone + H2O (R08773, EC 1.14.13.-). Catalysed by 2-octaprenyl-6-methoxyphenol hydroxylase: ubiH.
- 2-Polyprenyl-6-methoxy-1,4-benzoquinone <=> 2-Polyprenyl-3-methyl-6-methoxy-1,4-benzoquinone. 2-Polyprenyl-6-methoxy-1,4-benzoquinone + S-Adenosyl-L-methionine <=> 2-Polyprenyl-3-methyl-6-methoxy-1,4-benzoquinone + S-Adenosyl-L-homocysteine (R08774). Catalysed by demethylmenaquinone methyltransferase / 2-methoxy-6-polyprenyl-1,4-benzoquinol methylase: ubiE.
- 2-Polyprenyl-3-methyl-6-methoxy-1,4-benzoquinone <=> 2-Polyprenyl-3-methyl-5-hydroxy-6-methoxy-1,4-benzoquinone. 2-Polyprenyl-3-methyl-6-methoxy-1,4-benzoquinone + Reduced acceptor + Oxygen <=> 2-Polyprenyl-3-methyl-5-hydroxy-6-methoxy-1,4-benzoquinone + Acceptor + H2O (R08775, EC 1.14.13.-). Catalysed by 3-demethoxyubiquinol 3-hydroxylase: ubiF.
- D-Fructose 6-phosphate <=> D-Fructose 1,6-bisphosphate. ATP + D-Fructose 6-phosphate <=> ADP + D-Fructose 1,6-bisphosphate (R00756, EC 2.7.1.11). Catalysed by 6-phosphofructokinase 1: pfkA (FEM44_11250); 6-phosphofructokinase 2: pfkB (FEM44_23550).
- D-Fructose 1,6-bisphosphate <=> Glycerone phosphate + D-Glyceraldehyde 3-phosphate (R01068, EC 4.1.2.13). Catalysed by fructose-bisphosphate aldolase, class II: fbaA (FEM44_04500), FEM44_12310; fructose-bisphosphate aldolase, class I: fbaB (FEM44_00700).
- D-Glyceraldehyde 3-phosphate <=> Glycerone phosphate (R01015, EC 5.3.1.1). Catalysed by triosephosphate isomerase (TIM): tpiA (FEM44_11265).
- D-Glyceraldehyde 3-phosphate <=> 3-Phospho-D-glyceroyl phosphate. D-Glyceraldehyde 3-phosphate + Orthophosphate + NAD+ <=> 3-Phospho-D-glyceroyl phosphate + NADH + H+ (R01061, EC 1.2.1.12). Catalysed by glyceraldehyde 3-phosphate dehydrogenase (phosphorylating): gap (FEM44_22185), gapA (FEM44_23785).
- D-Glyceraldehyde 3-phosphate + D-Fructose 6-phosphate <=> D-Erythrose 4-phosphate + D-Xylulose 5-phosphate. D-Fructose 6-phosphate + D-Glyceraldehyde 3-phosphate <=> D-Erythrose 4-phosphate + D-Xylulose 5-phosphate (R01067, EC 2.2.1.1). Catalysed by transketolase: tkt (FEM44_02335), tkt (FEM44_04580).
- D-Glyceraldehyde 3-phosphate + Sedoheptulose 7-phosphate <=> D-Xylulose 5-phosphate + D-Ribose 5-phosphate. Sedoheptulose 7-phosphate + D-Glyceraldehyde 3-phosphate <=> D-Ribose 5-phosphate + D-Xylulose 5-phosphate (R01641, EC 2.2.1.1). Catalysed by transketolase: tkt.
- D-Ribose 5-phosphate <=> 5-Phospho-alpha-D-ribose 1-diphosphate. ATP + D-Ribose 5-phosphate <=> AMP + 5-Phospho-alpha-D-ribose 1-diphosphate (R01049, EC 2.7.6.1). Catalysed by ribose-phosphate pyrophosphokinase: FEM44_21030.
- D-Ribose 5-phosphate <=> D-Ribulose 5-phosphate (R01056, EC 5.3.1.6). Catalysed by ribose 5-phosphate isomerase A: rpiA (FEM44_04445).
- D-Glyceraldehyde 3-phosphate + Sedoheptulose 7-phosphate <=> D-Erythrose 4-phosphate + D-Fructose 6-phosphate. Sedoheptulose 7-phosphate + D-Glyceraldehyde 3-phosphate <=> D-Erythrose 4-phosphate + D-Fructose 6-phosphate (R08575, EC 2.2.1.2). Catalysed by transaldolase: tal (FEM44_02330), tal (FEM44_14560).
- D-Fructose 6-phosphate <=> D-Fructose 1,6-bisphosphate. D-Fructose 1,6-bisphosphate + H2O <=> D-Fructose 6-phosphate + Orthophosphate (R00762, EC 3.1.3.11). Catalysed by fructose-1,6-bisphosphatase II: FEM44_04550, glpX (FEM44_11295); fructose-1,6-bisphosphatase I: FEM44_13860.
- 2-Oxoadipate <=> Glutaryl-CoA. 2-Oxoadipate + CoA + NAD+ <=> Glutaryl-CoA + CO2 + NADH + H+ (R01933, EC 1.2.1.-). Catalysed by dihydrolipoyl dehydrogenase: lpdA; 2-oxoglutarate dehydrogenase E2 component (dihydrolipoamide succinyltransferase): odhB.
- Indole <=> L-Tryptophan. L-Serine + Indole <=> L-Tryptophan + H2O (R00674, EC 4.2.1.20). Catalysed by tryptophan synthase alpha chain: trpA; tryptophan synthase beta chain: trpB.
- S-Adenosyl-L-methionine <=> S-Adenosylmethioninamine. S-Adenosyl-L-methionine + H+ <=> S-Adenosylmethioninamine + CO2 (R00178, EC 4.1.1.50). Catalysed by S-adenosylmethionine decarboxylase: speD (FEM44_15080).
- Shikimate <=> 3-Dehydroshikimate. Shikimate + NAD+ <=> 3-Dehydroshikimate + NADH + H+ (R06847, EC 1.1.1.282). Catalysed by quinate/shikimate dehydrogenase: ydiB.
- L-Arginine <=> Agmatine. L-Arginine <=> Agmatine + CO2 (R00566, EC 4.1.1.19). Catalysed by arginine decarboxylase: adiA (FEM44_12415); arginine decarboxylase: speA (FEM44_04600).
- Agmatine <=> Putrescine. Agmatine + H2O <=> Putrescine + Urea (R01157, EC 3.5.3.11). Catalysed by agmatinase: speB (FEM44_04590).
- Prephenate <=> 3-(4-Hydroxyphenyl)pyruvate. Prephenate + NAD+ <=> 3-(4-Hydroxyphenyl)pyruvate + CO2 + NADH + H+ (R01728, EC 1.3.1.12). Catalysed by chorismate mutase / prephenate dehydrogenase: tyrA.
- Isocitrate <=> Oxalosuccinate. Isocitrate + NADP+ <=> Oxalosuccinate + NADPH + H+ (R01899, EC 1.1.1.42). Catalysed by isocitrate dehydrogenase: FEM44_20830.
- Oxalosuccinate <=> 2-Oxoglutarate. Oxalosuccinate <=> 2-Oxoglutarate + CO2 (R00268, EC 1.1.1.42). Catalysed by isocitrate dehydrogenase: FEM44_20830.
- (S)-Malate <=> Oxaloacetate. (S)-Malate + Quinone <=> Oxaloacetate + Hydroquinone (R00361, EC 1.1.5.4). Catalysed by malate dehydrogenase (quinone): mqo (FEM44_01280).
- (S)-Malate <=> Fumarate. (S)-Malate <=> Fumarate + H2O (R01082, EC 4.2.1.2). Catalysed by fumarate hydratase D: fumD (FEM44_23310); fumarate hydratase, class I: FEM44_12435, FEM44_18095, FEM44_22985; fumarate hydratase, class II: fumC (FEM44_22980); fumarate hydratase E: fumE (FEM44_04545).
- D-Glucose 1-phosphate <=> alpha-D-Glucose 6-phosphate (R00959, EC 5.4.2.2). Catalysed by phosphoglucomutase: FEM44_17850.
- alpha-D-Glucose 6-phosphate <=> beta-D-Glucose 6-phosphate (R02739, EC 5.3.1.9). Catalysed by glucose-6-phosphate isomerase: FEM44_12005.
- beta-D-Glucose 6-phosphate <=> D-Glucono-1,5-lactone 6-phosphate. beta-D-Glucose 6-phosphate + NADP+ <=> D-Glucono-1,5-lactone 6-phosphate + NADPH + H+ (R02736, EC 1.1.1.363, 1.1.1.49). Catalysed by glucose-6-phosphate 1-dehydrogenase: zwf (FEM44_24165).
- D-Glucono-1,5-lactone 6-phosphate <=> 6-Phospho-D-gluconate. D-Glucono-1,5-lactone 6-phosphate + H2O <=> 6-Phospho-D-gluconate (R02035, EC 3.1.1.31). Catalysed by 6-phosphogluconolactonase: FEM44_18340.
- beta-D-Glucose 6-phosphate <=> D-Glucono-1,5-lactone 6-phosphate. beta-D-Glucose 6-phosphate + NAD+ <=> D-Glucono-1,5-lactone 6-phosphate + NADH + H+ (R10907, EC 1.1.1.363). Catalysed by glucose-6-phosphate 1-dehydrogenase: zwf.
- alpha-D-Glucose 6-phosphate <=> beta-D-Fructose 6-phosphate (R02740, EC 5.3.1.9). Catalysed by glucose-6-phosphate isomerase: FEM44_12005.
- alpha-D-Glucose 6-phosphate <=> D-Fructose 6-phosphate (R13199, EC 5.3.1.9). Catalysed by glucose-6-phosphate isomerase: FEM44_12005.
- D-Glucose 1-phosphate <=> D-Glucose 6-phosphate (R08639, EC 5.4.2.2). Catalysed by phosphoglucomutase: FEM44_17850.
- D-Glucose 6-phosphate <=> D-Glucose. ATP + D-Glucose <=> ADP + D-Glucose 6-phosphate (R00299, EC 2.7.1.2). Catalysed by glucokinase: FEM44_01990.
- D-Gluconic acid <=> 6-Phospho-D-gluconate. ATP + D-Gluconic acid <=> ADP + 6-Phospho-D-gluconate (R01737, EC 2.7.1.12). Catalysed by gluconokinase: gntK (FEM44_08150).
- D-Glucose <=> D-Glucono-1,5-lactone. D-Glucose + Ubiquinone <=> D-Glucono-1,5-lactone + Ubiquinol (R06620, EC 1.1.5.2). Catalysed by quinoprotein glucose dehydrogenase: FEM44_15100.
- D-Glucose 6-phosphate <=> D-Fructose 6-phosphate (R00771, EC 5.3.1.9). Catalysed by glucose-6-phosphate isomerase: FEM44_12005.
- 1D-myo-Inositol 3-phosphate <=> myo-Inositol. 1D-myo-Inositol 3-phosphate + H2O <=> myo-Inositol + Orthophosphate (R01187, EC 3.1.3.25). Catalysed by myo-inositol-1(or 4)-monophosphatase: suhB (FEM44_02655).
- Starch <=> D-Glucose 1-phosphate. Starch + Orthophosphate <=> Amylose + D-Glucose 1-phosphate (R02111, EC 2.4.1.1). Catalysed by glycogen phosphorylase: malP (FEM44_08040), FEM44_08110; 4-alpha-glucanotransferase: malQ (FEM44_08035).
- Starch <=> Maltose + Dextrin. Starch <=> Dextrin + Maltose (R02112, EC 3.2.1.1). Catalysed by alpha-amylase: malS (FEM44_09045), amyA (FEM44_24570).
- Maltodextrin <=> Maltose. Maltodextrin + H2O <=> Maltose (R11262, EC 3.2.1.1). Catalysed by alpha-amylase: malS, amyA.
- alpha,alpha-Trehalose <=> D-Glucose. alpha,alpha-Trehalose + H2O <=> 2 D-Glucose (R00010, EC 3.2.1.28). Catalysed by alpha,alpha-trehalase: treF (FEM44_08715), FEM44_20980.
- L-Homoserine <=> O-Succinyl-L-homoserine. Succinyl-CoA + L-Homoserine <=> CoA + O-Succinyl-L-homoserine (R01777, EC 2.3.1.46). Catalysed by homoserine O-succinyltransferase/O-acetyltransferase: metA (FEM44_11800).
- O-Succinyl-L-homoserine <=> Succinate + L-Cystathionine. O-Succinyl-L-homoserine + L-Cysteine <=> L-Cystathionine + Succinate (R03260, EC 2.5.1.48). Catalysed by cystathionine gamma-synthase: metB (FEM44_11395).
- Succinate <=> Succinyl-CoA. ATP + Succinate + CoA <=> ADP + Orthophosphate + Succinyl-CoA (R00405, EC 6.2.1.5). Catalysed by succinyl-CoA synthetase alpha subunit: sucD (FEM44_18050); succinyl-CoA synthetase beta subunit: sucC (FEM44_18045).
- Succinate <=> Fumarate. Quinone + Succinate <=> Hydroquinone + Fumarate (R02164, EC 1.3.5.1). Catalysed by succinate dehydrogenase flavoprotein subunit: sdhA (FEM44_18025); succinate dehydrogenase iron-sulfur subunit: FEM44_18030; succinate dehydrogenase cytochrome b subunit: sdhC (FEM44_18015); succinate dehydrogenase membrane anchor subunit: sdhD (FEM44_18020); succinate dehydrogenase flavoprotein subunit: frdA (FEM44_13435); succinate dehydrogenase iron-sulfur subunit: FEM44_13430; succinate dehydrogenase subunit C: frdC (FEM44_13425); succinate dehydrogenase subunit D: frdD (FEM44_13420).
- L-Threonine <=> Glycine. L-Threonine <=> Glycine + Acetaldehyde (R00751, EC 4.1.2.48). Catalysed by threonine aldolase: ltaE (FEM44_18880).
- L-Threonine <=> 2-Oxobutanoate. L-Threonine <=> 2-Oxobutanoate + Ammonia (R00996, EC 4.3.1.19). Catalysed by threonine dehydratase: tdcB, ilvA.
- Fe-coproporphyrin III <=> Coproporphyrin III. Fe-coproporphyrin III + 2 H+ <=> Coproporphyrin III + Fe2+ (R11329, EC 4.99.1.9). Catalysed by protoporphyrin/coproporphyrin ferrochelatase: FEM44_16915.
- Aminofructose 6-phosphate <=> Iminoerythrose 4-phosphate. Aminofructose 6-phosphate + D-Ribose 5-phosphate <=> Iminoerythrose 4-phosphate + Sedoheptulose 7-phosphate (R06590, EC 2.2.1.1). Catalysed by transketolase: tkt.
- AMP <=> ADP. ATP + AMP <=> 2 ADP (R00127, EC 2.7.4.3). Catalysed by adenylate kinase: FEM44_16910.
- IMP <=> 1-(5'-Phosphoribosyl)-5-formamido-4-imidazolecarboxamide. IMP + H2O <=> 1-(5'-Phosphoribosyl)-5-formamido-4-imidazolecarboxamide (R01127, EC 3.5.4.10). Catalysed by phosphoribosylaminoimidazolecarboxamide formyltransferase / IMP cyclohydrolase: purH (FEM44_11765).
- IMP <=> Xanthosine 5'-phosphate. IMP + NAD+ + H2O <=> Xanthosine 5'-phosphate + NADH + H+ (R01130, EC 1.1.1.205). Catalysed by IMP dehydrogenase: guaB (FEM44_02515).
- Xanthosine 5'-phosphate <=> Xanthine. Xanthosine 5'-phosphate + Diphosphate <=> Xanthine + 5-Phospho-alpha-D-ribose 1-diphosphate (R02142, EC 2.4.2.22, 2.4.2.8). Catalysed by hypoxanthine phosphoribosyltransferase: FEM44_15105; xanthine phosphoribosyltransferase: FEM44_16020.
- Xanthosine 5'-phosphate <=> Xanthosine. Xanthosine 5'-phosphate + H2O <=> Xanthosine + Orthophosphate (R02719, EC 3.1.3.5). Catalysed by 5'-nucleotidase: nagD (FEM44_17775); 5'/3'-nucleotidase: surE (FEM44_03610); 5'-nucleotidase / UDP-sugar diphosphatase: FEM44_16945.
- Xanthosine <=> Xanthine. Xanthosine + Orthophosphate <=> Xanthine + alpha-D-Ribose 1-phosphate (R02297, EC 2.4.2.1). Catalysed by purine-nucleoside phosphorylase: xapA (FEM44_02095); purine-nucleoside phosphorylase: deoD (FEM44_14425); purine/pyrimidine-nucleoside phosphorylase: ppnP (FEM44_16495).
- L-Asparagine <=> L-Aspartate. ATP + L-Aspartate + Ammonia <=> AMP + Diphosphate + L-Asparagine (R00483, EC 6.3.1.1). Catalysed by aspartate--ammonia ligase: asnA (FEM44_09955).
- L-Asparagine <=> L-Aspartate. L-Asparagine + H2O <=> L-Aspartate + Ammonia (R00485, EC 3.5.1.1). Catalysed by L-asparaginase: ansB (FEM44_04685), ansA (FEM44_23765); L-asparaginase / beta-aspartyl-peptidase: iaaA (FEM44_18655).
- Sulfate <=> Adenylyl sulfate. ATP + Sulfate <=> Diphosphate + Adenylyl sulfate (R00529, EC 2.7.7.4). Catalysed by sulfate adenylyltransferase subunit 1: cysN (FEM44_03645); sulfate adenylyltransferase subunit 2: cysD (FEM44_03650).
- N-Acetylornithine <=> L-Ornithine. N-Acetylornithine + H2O <=> Acetate + L-Ornithine (R00669, EC 3.5.1.16). Catalysed by acetylornithine deacetylase: argE (FEM44_11490).
- Ethanol <=> Acetaldehyde. Ethanol + NADP+ <=> Acetaldehyde + NADPH + H+ (R00746, EC 1.1.1.2). Catalysed by alcohol dehydrogenase (NADP+): yahK (FEM44_16200).
- Ethanol <=> Acetaldehyde. Ethanol + NAD+ <=> Acetaldehyde + NADH + H+ (R00754, EC 1.1.1.1). Catalysed by S-(hydroxymethyl)glutathione dehydrogenase / alcohol dehydrogenase: FEM44_16355; alcohol dehydrogenase: eutG (FEM44_02275); acetaldehyde dehydrogenase / alcohol dehydrogenase: adhE (FEM44_21250); alcohol dehydrogenase, propanol-preferring: adhP (FEM44_22485); alcohol dehydrogenase: yiaY (FEM44_11135).
- 5-Phosphoribosylamine <=> 5-Phospho-alpha-D-ribose 1-diphosphate. 5-Phosphoribosylamine + Diphosphate + L-Glutamate <=> L-Glutamine + 5-Phospho-alpha-D-ribose 1-diphosphate + H2O (R01072, EC 2.4.2.14). Catalysed by amidophosphoribosyltransferase: purF (FEM44_01740).
- L-Leucine <=> 4-Methyl-2-oxopentanoate. L-Leucine + 2-Oxoglutarate <=> 4-Methyl-2-oxopentanoate + L-Glutamate (R01090, EC 2.6.1.42). Catalysed by branched-chain amino acid aminotransferase: ilvE.
- Phenyllactate <=> Phenylpyruvate. Phenyllactate + NAD+ <=> Phenylpyruvate + NADH + H+ (R01370, EC 1.1.1.237). Catalysed by hydroxycarboxylate dehydrogenase B: FEM44_18510.
- Phenyllactate <=> Phenylpyruvate. Phenyllactate + NADP+ <=> Phenylpyruvate + NADPH + H+ (R01371, EC 1.1.1.237). Catalysed by hydroxycarboxylate dehydrogenase B: FEM44_18510.
- alpha-D-Glucose <=> beta-D-Glucose (R01602, EC 5.1.3.3). Catalysed by aldose 1-epimerase: FEM44_09195, galM (FEM44_18285).
- beta-D-Glucose <=> beta-D-Glucose 6-phosphate. ATP + beta-D-Glucose <=> ADP + beta-D-Glucose 6-phosphate (R01600, EC 2.7.1.2). Catalysed by glucokinase: FEM44_01990.
- Apo-[acyl-carrier protein] <=> Acyl-carrier protein. CoA + Apo-[acyl-carrier protein] <=> Adenosine 3',5'-bisphosphate + Acyl-carrier protein (R01625, EC 2.7.8.7). Catalysed by holo-[acyl-carrier protein] synthase: FEM44_02810; enterobactin synthetase component D / holo-[acyl-carrier protein] synthase: entD.
- alpha-D-Glucose <=> alpha-D-Glucose 6-phosphate. ATP + alpha-D-Glucose <=> ADP + alpha-D-Glucose 6-phosphate (R01786, EC 2.7.1.2). Catalysed by glucokinase: FEM44_01990.
- (S)-3-Hydroxybutanoyl-CoA <=> Acetoacetyl-CoA. (S)-3-Hydroxybutanoyl-CoA + NAD+ <=> Acetoacetyl-CoA + NADH + H+ (R01975, EC 1.1.1.35). Catalysed by 3-hydroxyacyl-CoA dehydrogenase / enoyl-CoA hydratase / 3-hydroxybutyryl-CoA epimerase: fadJ (FEM44_01880); 3-hydroxyacyl-CoA dehydrogenase / enoyl-CoA hydratase / 3-hydroxybutyryl-CoA epimerase / enoyl-CoA isomerase: fadB (FEM44_09385).
- N-Acetylornithine <=> N-Acetyl-L-glutamate 5-semialdehyde. N-Acetylornithine + 2-Oxoglutarate <=> N-Acetyl-L-glutamate 5-semialdehyde + L-Glutamate (R02283, EC 2.6.1.11). Catalysed by acetylornithine/N-succinyldiaminopimelate aminotransferase: FEM44_07770.
- Bilirubin beta-diglucuronide <=> D-Urobilinogen. Bilirubin beta-diglucuronide + 2 H2O + 3 Reduced acceptor <=> D-Urobilinogen + 2 D-Glucuronate + 3 Acceptor (R04979, EC 3.2.1.31). Catalysed by beta-glucuronidase: uidA (FEM44_23010).
- Prunasin <=> Mandelonitrile. Prunasin + H2O <=> Mandelonitrile + D-Glucose (R02558, EC 3.2.1.21). Catalysed by beta-glucosidase: bglX.
- Prunasin <=> Amygdalin. Prunasin + D-Glucose <=> Amygdalin + H2O (R02985, EC 3.2.1.21). Catalysed by beta-glucosidase: bglX.
- (S)-3-Hydroxybutanoyl-CoA <=> Crotonoyl-CoA. (S)-3-Hydroxybutanoyl-CoA <=> Crotonoyl-CoA + H2O (R03026, EC 4.2.1.150, 4.2.1.17). Catalysed by short-chain-enoyl-CoA hydratase: FEM44_13705; 3-hydroxyacyl-CoA dehydrogenase / enoyl-CoA hydratase / 3-hydroxybutyryl-CoA epimerase: fadJ; 3-hydroxyacyl-CoA dehydrogenase / enoyl-CoA hydratase / 3-hydroxybutyryl-CoA epimerase / enoyl-CoA isomerase: fadB.
- (R)-3-(4-Hydroxyphenyl)lactate <=> 3-(4-Hydroxyphenyl)pyruvate. (R)-3-(4-Hydroxyphenyl)lactate + NAD+ <=> 3-(4-Hydroxyphenyl)pyruvate + NADH + H+ (R03337, EC 1.1.1.237). Catalysed by hydroxycarboxylate dehydrogenase B: FEM44_18510.
- (R)-3-(4-Hydroxyphenyl)lactate <=> 3-(4-Hydroxyphenyl)pyruvate. (R)-3-(4-Hydroxyphenyl)lactate + NADP+ <=> 3-(4-Hydroxyphenyl)pyruvate + NADPH + H+ (R03339, EC 1.1.1.237). Catalysed by hydroxycarboxylate dehydrogenase B: FEM44_18510.
- 5-Phosphoribosylamine <=> 5'-Phosphoribosylglycinamide. ATP + 5-Phosphoribosylamine + Glycine <=> ADP + Orthophosphate + 5'-Phosphoribosylglycinamide (R04144, EC 6.3.4.13). Catalysed by phosphoribosylamine---glycine ligase: purD (FEM44_11760).
- 5'-Phosphoribosylglycinamide <=> 5'-Phosphoribosyl-N-formylglycinamide. 10-Formyltetrahydrofolate + 5'-Phosphoribosylglycinamide <=> Tetrahydrofolate + 5'-Phosphoribosyl-N-formylglycinamide (R04325, EC 2.1.2.2). Catalysed by phosphoribosylglycinamide formyltransferase 1: purN (FEM44_02470).
- 5'-Phosphoribosyl-N-formylglycinamide <=> 2-(Formamido)-N1-(5'-phosphoribosyl)acetamidine. ATP + 5'-Phosphoribosyl-N-formylglycinamide + L-Glutamine + H2O <=> ADP + Orthophosphate + 2-(Formamido)-N1-(5'-phosphoribosyl)acetamidine + L-Glutamate (R04463, EC 6.3.5.3). Catalysed by phosphoribosylformylglycinamidine synthase: purL (FEM44_02775).
- 2-(Formamido)-N1-(5'-phosphoribosyl)acetamidine <=> Aminoimidazole ribotide. ATP + 2-(Formamido)-N1-(5'-phosphoribosyl)acetamidine <=> ADP + Orthophosphate + Aminoimidazole ribotide (R04208, EC 6.3.3.1). Catalysed by phosphoribosylformylglycinamidine cyclo-ligase: purM (FEM44_02465).
- Aminoimidazole ribotide <=> 5-Carboxyamino-1-(5-phospho-D-ribosyl)imidazole. ATP + Aminoimidazole ribotide + HCO3- <=> ADP + Orthophosphate + 5-Carboxyamino-1-(5-phospho-D-ribosyl)imidazole (R07404, EC 6.3.4.18). Catalysed by 5-(carboxyamino)imidazole ribonucleotide synthase: purK (FEM44_17180).
- 5-Carboxyamino-1-(5-phospho-D-ribosyl)imidazole <=> 1-(5-Phospho-D-ribosyl)-5-amino-4-imidazolecarboxylate (R07405, EC 5.4.99.18). Catalysed by 5-(carboxyamino)imidazole ribonucleotide mutase: purE (FEM44_17185).
- 1-(5-Phospho-D-ribosyl)-5-amino-4-imidazolecarboxylate <=> 1-(5'-Phosphoribosyl)-5-amino-4-(N-succinocarboxamide)-imidazole. ATP + 1-(5-Phospho-D-ribosyl)-5-amino-4-imidazolecarboxylate + L-Aspartate <=> ADP + Orthophosphate + 1-(5'-Phosphoribosyl)-5-amino-4-(N-succinocarboxamide)-imidazole (R04591, EC 6.3.2.6). Catalysed by phosphoribosylaminoimidazole-succinocarboxamide synthase: purC (FEM44_02410).
- 1-(5'-Phosphoribosyl)-5-amino-4-(N-succinocarboxamide)-imidazole <=> 1-(5'-Phosphoribosyl)-5-amino-4-imidazolecarboxamide. 1-(5'-Phosphoribosyl)-5-amino-4-(N-succinocarboxamide)-imidazole <=> Fumarate + 1-(5'-Phosphoribosyl)-5-amino-4-imidazolecarboxamide (R04559, EC 4.3.2.2). Catalysed by adenylosuccinate lyase: purB (FEM44_20805).
- 1-(5'-Phosphoribosyl)-5-amino-4-imidazolecarboxamide <=> 1-(5'-Phosphoribosyl)-5-formamido-4-imidazolecarboxamide. 10-Formyltetrahydrofolate + 1-(5'-Phosphoribosyl)-5-amino-4-imidazolecarboxamide <=> Tetrahydrofolate + 1-(5'-Phosphoribosyl)-5-formamido-4-imidazolecarboxamide (R04560, EC 2.1.2.3). Catalysed by phosphoribosylaminoimidazolecarboxamide formyltransferase / IMP cyclohydrolase: purH.
- 5'-Phosphoribosylglycinamide <=> 5'-Phosphoribosyl-N-formylglycinamide. Formate + ATP + 5'-Phosphoribosylglycinamide <=> ADP + Orthophosphate + 5'-Phosphoribosyl-N-formylglycinamide (R06974, EC 6.3.1.21). Catalysed by phosphoribosylglycinamide formyltransferase 2: purT (FEM44_24150).
- (2S,3S)-3-Hydroxy-2-methylbutanoyl-CoA <=> 2-Methylacetoacetyl-CoA. (2S,3S)-3-Hydroxy-2-methylbutanoyl-CoA + NAD+ <=> 2-Methylacetoacetyl-CoA + NADH + H+ (R04203, EC 1.1.1.35). Catalysed by 3-hydroxyacyl-CoA dehydrogenase / enoyl-CoA hydratase / 3-hydroxybutyryl-CoA epimerase: fadJ; 3-hydroxyacyl-CoA dehydrogenase / enoyl-CoA hydratase / 3-hydroxybutyryl-CoA epimerase / enoyl-CoA isomerase: fadB.
- (2S,3S)-3-Hydroxy-2-methylbutanoyl-CoA <=> 2-Methylbut-2-enoyl-CoA. (2S,3S)-3-Hydroxy-2-methylbutanoyl-CoA <=> 2-Methylbut-2-enoyl-CoA + H2O (R04204, EC 4.2.1.17). Catalysed by 3-hydroxyacyl-CoA dehydrogenase / enoyl-CoA hydratase / 3-hydroxybutyryl-CoA epimerase: fadJ; 3-hydroxyacyl-CoA dehydrogenase / enoyl-CoA hydratase / 3-hydroxybutyryl-CoA epimerase / enoyl-CoA isomerase: fadB.
- 2-Octaprenyl-6-methoxy-1,4-benzoquinone <=> 2-Octaprenyl-3-methyl-6-methoxy-1,4-benzoquinone. 2-Octaprenyl-6-methoxy-1,4-benzoquinone + S-Adenosyl-L-methionine <=> 2-Octaprenyl-3-methyl-6-methoxy-1,4-benzoquinone + S-Adenosyl-L-homocysteine (R04990). Catalysed by demethylmenaquinone methyltransferase / 2-methoxy-6-polyprenyl-1,4-benzoquinol methylase: ubiE.
- 2-Octaprenyl-3-methyl-5-hydroxy-6-methoxy-1,4-benzoquinone <=> Ubiquinone-8. 2-Octaprenyl-3-methyl-5-hydroxy-6-methoxy-1,4-benzoquinone + S-Adenosyl-L-methionine <=> Ubiquinone-8 + S-Adenosyl-L-homocysteine (R05614, EC 2.1.1.64). Catalysed by 2-polyprenyl-6-hydroxyphenyl methylase / 3-demethylubiquinone-9 3-methyltransferase: ubiG.
- UDP-glucose <=> D-Glucose 1-phosphate. UTP + D-Glucose 1-phosphate <=> Diphosphate + UDP-glucose (R00289, EC 2.7.7.9). Catalysed by UTP--glucose-1-phosphate uridylyltransferase: galF (FEM44_00065), galU (FEM44_21235).
- D-Fructose <=> D-Fructose 6-phosphate. ATP + D-Fructose <=> ADP + D-Fructose 6-phosphate (R00760, EC 2.7.1.4). Catalysed by fructokinase: FEM44_16515.
- Sucrose <=> D-Fructose. Sucrose + H2O <=> D-Fructose + D-Glucose (R00801, EC 3.2.1.20). Catalysed by alpha-glucosidase: malZ (FEM44_16555).
- UDP-glucose <=> alpha,alpha'-Trehalose 6-phosphate. UDP-glucose + alpha-D-Glucose 6-phosphate <=> UDP + alpha,alpha'-Trehalose 6-phosphate (R02737, EC 2.4.1.15). Catalysed by trehalose 6-phosphate synthase: otsA (FEM44_24375).
- alpha,alpha'-Trehalose 6-phosphate <=> alpha,alpha-Trehalose. alpha,alpha'-Trehalose 6-phosphate + H2O <=> alpha,alpha-Trehalose + Orthophosphate (R02778, EC 3.1.3.12). Catalysed by trehalose 6-phosphate phosphatase: otsB (FEM44_24380).
- Enzyme N6-(dihydrolipoyl)lysine + NAD+ <=> Enzyme N6-(lipoyl)lysine + NADH + H+ (R07618, EC 1.8.1.4). Catalysed by dihydrolipoyl dehydrogenase: lpdA.
- Sinigrin-6-phosphate + H2O <=> Allyl isothiocyanate + Sulfate + D-Glucose 6-phosphate (R13792, EC 3.2.1.86). Catalysed by 6-phospho-beta-glucosidase: FEM44_03440, FEM44_04375.

## Other genes on the map
- glpE (FEM44_08075): thiosulfate sulfurtransferase GlpE [K02439; EC 2.8.1.1]
- plsX (FEM44_20275): phosphate acyltransferase PlsX [K03621; EC 2.3.1.274]
- FEM44_06810: SCP2 domain-containing protein [K24843]

## Modules complete in this genome
- Valine/isoleucine biosynthesis, pyruvate => valine / 2-oxobutanoate => isoleucine (M00019)
- Cysteine biosynthesis, serine => cysteine (M00021)
- Shikimate pathway, phosphoenolpyruvate + erythrose-4P => chorismate (M00022)
- Tryptophan biosynthesis, chorismate => tryptophan (M00023)
- Phenylalanine biosynthesis, chorismate => phenylpyruvate => phenylalanine (M00024)
- Riboflavin biosynthesis, plants and bacteria, GTP => riboflavin/FMN/FAD (M00125)
- C10-C20 isoprenoid biosynthesis, bacteria (M00364)
- Histidine biosynthesis, PRPP => histidine (M00026)
- Glyoxylate cycle (M00012)
- Menaquinone biosynthesis, chorismate (+ polyprenyl-PP) => menaquinol (M00116)
- Ubiquinone biosynthesis, prokaryotes, chorismate (+ polyprenyl-PP) => ubiquinol (M00117)
- Pantothenate biosynthesis, valine/L-aspartate => pantothenate (M00119)
- Threonine biosynthesis, aspartate => homoserine => threonine (M00018)
- Heme biosynthesis, plants and bacteria, glutamate => heme (M00121)
- C5 isoprenoid biosynthesis, non-mevalonate pathway (M00096)
- Leucine biosynthesis, 2-oxoisovalerate => 2-oxoisocaproate (M00432)
- Siroheme biosynthesis, glutamyl-tRNA => siroheme (M00846)
- dTDP-L-Rha biosynthesis, Glc-1P => dTDP-L-Rha (M00793)
- Ubiquinone biosynthesis, O2-independent, prokaryotes, chorismate (+ polyprenyl-PP) => ubiquinol (M00989)

## Related pathways
- Glycolysis / Gluconeogenesis; Citrate cycle (TCA cycle); Pentose phosphate pathway; Ascorbate and aldarate metabolism; Mycolic acid biosynthesis; Ubiquinone and other terpenoid-quinone biosynthesis; Arginine biosynthesis; Purine metabolism; Alanine, aspartate and glutamate metabolism; Glycine, serine and threonine metabolism; Monobactam biosynthesis; Cysteine and methionine metabolism; Valine, leucine and isoleucine degradation; Valine, leucine and isoleucine biosynthesis; Lysine biosynthesis; Carbapenem biosynthesis; Histidine metabolism; Tryptophan metabolism; Phenylalanine, tyrosine and tryptophan biosynthesis; Novobiocin biosynthesis; Phosphonate and phosphinate metabolism; Cyanoamino acid metabolism; Starch and sucrose metabolism; Streptomycin biosynthesis; Polyketide sugar unit biosynthesis; Acarbose and validamycin biosynthesis; Glycerophospholipid metabolism; alpha-Linolenic acid metabolism; Glyoxylate and dicarboxylate metabolism; Butanoate metabolism; Riboflavin metabolism; Pantothenate and CoA biosynthesis; Porphyrin metabolism; Terpenoid backbone biosynthesis; Biosynthesis of various plant secondary metabolites; Biosynthesis of siderophore group nonribosomal peptides
